A KEGG organism pathway
Organism: Azorhizobium caulinodans (Prokaryotes > Bacteria > Alphaproteobacteria > Azorhizobium) (part 2 of 2)
Projected from a reference pathway through KEGG orthologs, so not all of it need apply to this organism.

Further reactions:
* trans,trans-Farnesyl diphosphate <=> di-trans,poly-cis-Undecaprenyl diphosphate. trans,trans-Farnesyl diphosphate + 8 Isopentenyl diphosphate <=> di-trans,poly-cis-Undecaprenyl diphosphate + 8 Diphosphate (R06447, EC 2.5.1.31). Catalysed by undecaprenyl diphosphate synthase: AZC_1697.
* trans,trans-Farnesyl diphosphate <=> all-trans-Octaprenyl diphosphate. trans,trans-Farnesyl diphosphate + 5 Isopentenyl diphosphate <=> all-trans-Octaprenyl diphosphate + 5 Diphosphate (R09248, EC 2.5.1.90). Catalysed by octaprenyl-diphosphate synthase: AZC_0907.
* Acyl-carrier protein + Malonyl-CoA <=> Malonyl-[acyl-carrier protein]. Malonyl-CoA + Acyl-carrier protein <=> CoA + Malonyl-[acyl-carrier protein] (R01626, EC 2.3.1.39). Catalysed by [acyl-carrier-protein] S-malonyltransferase: AZC_4312.
* Acetyl-CoA <=> Malonyl-CoA. ATP + Acetyl-CoA + HCO3- <=> ADP + Orthophosphate + Malonyl-CoA (R00742, EC 6.4.1.2). Catalysed by acetyl-CoA carboxylase, biotin carboxylase subunit: AZC_3075; acetyl-CoA carboxylase carboxyl transferase subunit alpha: AZC_3315; acetyl-CoA carboxylase carboxyl transferase subunit beta: AZC_1024; acetyl-CoA carboxylase biotin carboxyl carrier protein: AZC_3074.
* Acetaldehyde <=> Acetate. Acetaldehyde + NAD+ + H2O <=> Acetate + NADH + H+ (R00710, EC 1.2.1.3). Catalysed by aldehyde dehydrogenase (NAD+): AZC_1789, AZC_2036, AZC_2904.
* Acetate <=> Acetyl-CoA. ATP + Acetate + CoA <=> AMP + Diphosphate + Acetyl-CoA (R00235, EC 6.2.1.1). Catalysed by acetyl-CoA synthetase: AZC_0301, AZC_0549, AZC_1809.
* Propanoyl-CoA + Acetyl-CoA <=> 2-Methylacetoacetyl-CoA. Propanoyl-CoA + Acetyl-CoA <=> CoA + 2-Methylacetoacetyl-CoA (R00927, EC 2.3.1.16). Catalysed by acetyl-CoA acyltransferase: AZC_2972.
* Acetaldehyde <=> Acetate. Acetaldehyde + NADP+ + H2O <=> Acetate + NADPH + H+ (R00711, EC 1.2.1.-). Catalysed by aldehyde dehydrogenase: AZC_1917.
* Malonyl-CoA <=> Dodecanoyl-[acyl-carrier protein]. Malonyl-CoA + Acetyl-CoA <=> Dodecanoyl-[acyl-carrier protein] (R11671). Catalysed by 3-oxoacyl-[acyl-carrier protein] reductase: AZC_0732, AZC_1315, AZC_1490, AZC_2061, AZC_2407, AZC_2506, AZC_2650, AZC_3348, AZC_4313, AZC_4379; enoyl-[acyl-carrier protein] reductase I: AZC_1754, AZC_2769, AZC_4644; [acyl-carrier-protein] S-malonyltransferase: AZC_4312.
* 4-Hydroxybenzoyl-CoA <=> 4-Hydroxybenzoate. 4-Hydroxybenzoyl-CoA + H2O <=> 4-Hydroxybenzoate + CoA (R01301, EC 3.1.2.23). Catalysed by 4-hydroxybenzoyl-CoA thioesterase: AZC_3186.
* L-Aspartate <=> Oxaloacetate. L-Aspartate + 2-Oxoglutarate <=> Oxaloacetate + L-Glutamate (R00355, EC 2.6.1.1). Catalysed by aspartate aminotransferase: AZC_0558, AZC_3132.
* Oxaloacetate <=> Phosphoenolpyruvate. ATP + Oxaloacetate <=> ADP + Phosphoenolpyruvate + CO2 (R00341, EC 4.1.1.49). Catalysed by phosphoenolpyruvate carboxykinase (ATP): AZC_4063.
* Pyruvate <=> Phosphoenolpyruvate. ATP + Pyruvate <=> ADP + Phosphoenolpyruvate (R00200, EC 2.7.1.40). Catalysed by pyruvate kinase: AZC_1405, AZC_3491.
* Pyruvate <=> Acetyl-CoA. Pyruvate + CoA + NAD+ <=> Acetyl-CoA + CO2 + NADH + H+ (R00209, EC 1.2.1.104). Catalysed by pyruvate dehydrogenase E1 component subunit alpha: pdhA (AZC_1741); pyruvate dehydrogenase E1 component subunit beta: pdhB (AZC_1743); pyruvate dehydrogenase E1 component: AZC_0327; dihydrolipoyl dehydrogenase: lpdA, AZC_4009; pyruvate dehydrogenase E2 component (dihydrolipoyllysine-residue acetyltransferase): pdhC (AZC_1744), AZC_1907.
* Sinapyl alcohol <=> Syringyl lignin (R03919, EC 1.11.1.21). Catalysed by catalase-peroxidase: AZC_3290.
* 3,4-Dihydroxy-L-phenylalanine <=> Dopamine. 3,4-Dihydroxy-L-phenylalanine <=> Dopamine + CO2 (R02080, EC 4.1.1.28). Catalysed by aromatic-L-amino-acid/L-tryptophan decarboxylase: AZC_4111.
* Dopamine <=> 3,4-Dihydroxyphenylacetaldehyde. Dopamine + H2O + Oxygen <=> 3,4-Dihydroxyphenylacetaldehyde + Ammonia + Hydrogen peroxide (R04300, EC 1.4.3.4). Catalysed by monoamine oxidase: AZC_3405, AZC_4484.
* (S)-4-Hydroxymandelate <=> 4-Hydroxyphenylglyoxylate. (S)-4-Hydroxymandelate + Oxygen <=> 4-Hydroxyphenylglyoxylate + Hydrogen peroxide (R06633, EC 1.1.3.46). Catalysed by 4-hydroxymandelate oxidase: AZC_1619.
* L-Tyrosine <=> 3-(4-Hydroxyphenyl)pyruvate. L-Tyrosine + 2-Oxoglutarate <=> 3-(4-Hydroxyphenyl)pyruvate + L-Glutamate (R00734, EC 2.6.1.1, 2.6.1.9). Catalysed by aspartate aminotransferase: AZC_0558, AZC_3132; histidinol-phosphate aminotransferase: AZC_2442, AZC_4619.
* L-Tyrosine <=> Tyramine. L-Tyrosine <=> Tyramine + CO2 (R00736, EC 4.1.1.28). Catalysed by aromatic-L-amino-acid/L-tryptophan decarboxylase: AZC_4111.
* Coniferyl alcohol <=> Guaiacyl lignin (R02596, EC 1.11.1.21). Catalysed by catalase-peroxidase: AZC_3290.
* 4-Coumaryl alcohol <=> p-Hydroxyphenyl lignin (R04007, EC 1.11.1.21). Catalysed by catalase-peroxidase: AZC_3290.
* Dimethylallyl diphosphate <=> tRNA containing 6-isopentenyladenosine. Dimethylallyl diphosphate + tRNA adenine <=> Diphosphate + tRNA containing 6-isopentenyladenosine (R01122, EC 2.5.1.75). Catalysed by tRNA dimethylallyltransferase: AZC_2575.
* Dimethylallyl diphosphate <=> 1-Hydroxy-2-methyl-2-butenyl 4-diphosphate. Dimethylallyl diphosphate + 2 Oxidized ferredoxin + H2O <=> 1-Hydroxy-2-methyl-2-butenyl 4-diphosphate + 2 Reduced ferredoxin + 2 H+ (R08210, EC 1.17.7.4). Catalysed by 4-hydroxy-3-methylbut-2-en-1-yl diphosphate reductase: AZC_1468.
* Menaquinone <=> Menaquinol. Menaquinone + H+ + NADH <=> Menaquinol + NAD+ (R02964, EC 1.6.5.2). Catalysed by NAD(P)H dehydrogenase (quinone): AZC_4684; NAD(P)H dehydrogenase (quinone): wrbA (AZC_4089).
* Phylloquinol <=> Phylloquinone. Phylloquinone + NADH + H+ <=> Phylloquinol + NAD+ (R03816, EC 1.6.5.2). Catalysed by NAD(P)H dehydrogenase (quinone): AZC_4684; NAD(P)H dehydrogenase (quinone): wrbA.
* Diacetyl <=> (S)-Acetoin. Diacetyl + NADH + H+ <=> (S)-Acetoin + NAD+ (R09078, EC 1.1.1.304). Catalysed by meso-butanediol dehydrogenase / (S,S)-butanediol dehydrogenase / diacetyl reductase: AZC_1906.
* 2-Oxoglutarate <=> Succinyl-CoA. 2-Oxoglutarate + CoA + NAD+ <=> Succinyl-CoA + CO2 + NADH + H+ (R08549, EC 1.2.1.105). Catalysed by 2-oxoglutarate dehydrogenase E1 component: AZC_4013; dihydrolipoyl dehydrogenase: lpdA, AZC_4009; 2-oxoglutarate dehydrogenase E2 component (dihydrolipoamide succinyltransferase): AZC_4011.
* L-Glutamate <=> 2-Oxoglutarate. 2 L-Glutamate + NADP+ <=> L-Glutamine + 2-Oxoglutarate + NADPH + H+ (R00114, EC 1.4.1.13). Catalysed by glutamate synthase (NADPH) large chain: AZC_0460; glutamate synthase (NADPH) small chain: AZC_0461.
* L-Glutamate <=> L-Glutamyl 5-phosphate. ATP + L-Glutamate <=> ADP + L-Glutamyl 5-phosphate (R00239, EC 2.7.2.11). Catalysed by glutamate 5-kinase: AZC_4139.
* L-Glutamate <=> N-Acetyl-L-glutamate. Acetyl-CoA + L-Glutamate <=> CoA + N-Acetyl-L-glutamate (R00259, EC 2.3.1.1). Catalysed by glutamate N-acetyltransferase / amino-acid N-acetyltransferase: argJ (AZC_0314).
* N-Acetyl-L-glutamate <=> N-Acetyl-L-glutamate 5-phosphate. ATP + N-Acetyl-L-glutamate <=> ADP + N-Acetyl-L-glutamate 5-phosphate (R02649, EC 2.7.2.8). Catalysed by acetylglutamate kinase: AZC_0701.
* Uroporphyrinogen I <=> Coproporphyrinogen I. Uroporphyrinogen I <=> Coproporphyrinogen I + 4 CO2 (R04972, EC 4.1.1.37). Catalysed by uroporphyrinogen decarboxylase: hemE.
* Heme <=> Heme O. Heme + H2O + trans,trans-Farnesyl diphosphate <=> Heme O + Diphosphate (R07411, EC 2.5.1.141). Catalysed by heme o synthase: AZC_2958.
* Heme O <=> Heme A. Heme O + H2O + 2 Acceptor <=> Heme A + 2 Reduced acceptor (R07412, EC 1.17.99.9). Catalysed by heme a synthase: AZC_2184.
* Heme <=> Biliverdin-IX-delta. Heme + 3 Reduced acceptor + 3 Oxygen <=> Biliverdin-IX-delta + CO + Fe2+ + 3 Acceptor + 3 H2O (R11816, EC 1.14.99.58). Catalysed by heme oxygenase (biliverdin-IX-beta and delta-forming): AZC_2040; heme oxygenase (biliverdin-IX-beta and delta-forming): AZC_4064.
* 3-Phospho-D-glycerate <=> 3-Phospho-D-glyceroyl phosphate. ATP + 3-Phospho-D-glycerate <=> ADP + 3-Phospho-D-glyceroyl phosphate (R01512, EC 2.7.2.3). Catalysed by phosphoglycerate kinase: AZC_0502.
* 3-Phospho-D-glycerate <=> 3-Phosphonooxypyruvate. 3-Phospho-D-glycerate + NAD+ <=> 3-Phosphonooxypyruvate + NADH + H+ (R01513, EC 1.1.1.95). Catalysed by D-3-phosphoglycerate dehydrogenase / 2-oxoglutarate reductase: AZC_0179, AZC_0758, AZC_0985, AZC_3025.
* L-Serine <=> Pyruvate. L-Serine <=> Pyruvate + Ammonia (R00220, EC 4.3.1.17, 4.3.1.19). Catalysed by L-serine dehydratase: AZC_3050, AZC_3876; threonine dehydratase: AZC_1193, AZC_2299.
* L-Serine <=> O-Phospho-L-serine. O-Phospho-L-serine + H2O <=> L-Serine + Orthophosphate (R00582, EC 3.1.3.3). Catalysed by phosphoserine phosphatase: serB (AZC_2574).
* O-Phospho-L-serine <=> 3-Phosphonooxypyruvate. O-Phospho-L-serine + 2-Oxoglutarate <=> 3-Phosphonooxypyruvate + L-Glutamate (R04173, EC 2.6.1.52). Catalysed by phosphoserine aminotransferase: AZC_0984.
* L-Cystathionine <=> L-Homocysteine. L-Cystathionine + H2O <=> L-Homocysteine + Ammonia + Pyruvate (R01286, EC 4.4.1.13). Catalysed by cysteine-S-conjugate beta-lyase: AZC_1584.
* L-Homocysteine <=> L-Methionine. 5-Methyltetrahydrofolate + L-Homocysteine <=> Tetrahydrofolate + L-Methionine (R00946, EC 2.1.1.13). Catalysed by 5-methyltetrahydrofolate--homocysteine methyltransferase: AZC_4341.
* 2-(2'-Methylthio)ethylmalic acid <=> 3-(2'-Methylthio)ethylmalic acid (R08620, EC 4.2.1.170). Catalysed by 3-isopropylmalate/(R)-2-methylmalate dehydratase large subunit: AZC_2106, AZC_4061.
* 2-Oxo-5-methylthiopentanoic acid <=> Homomethionine. 2-Oxo-5-methylthiopentanoic acid + L-Amino acid <=> Homomethionine + 2-Oxo acid (R08622, EC 2.6.1.-). Catalysed by branched-chain amino acid aminotransferase: AZC_3972.
* D-Glycerate <=> 2-Phospho-D-glycerate. D-Glycerate + ATP <=> 2-Phospho-D-glycerate + ADP (R08572, EC 2.7.1.165). Catalysed by glycerate 2-kinase: AZC_0324.
* 2-Phospho-D-glycerate <=> Phosphoenolpyruvate. 2-Phospho-D-glycerate <=> Phosphoenolpyruvate + H2O (R00658, EC 4.2.1.11). Catalysed by enolase 1/2/3: AZC_3061.
* 2-Phospho-D-glycerate <=> 3-Phospho-D-glycerate (R01518, EC 5.4.2.11). Catalysed by 2,3-bisphosphoglycerate-dependent phosphoglycerate mutase: AZC_0156.
* Ammonia <=> L-Glutamine. L-Glutamine + H2O <=> L-Glutamate + Ammonia (R00256, EC 3.5.1.2, 6.3.5.5). Catalysed by glutaminase: AZC_3538; carbamoyl-phosphate synthase large subunit: AZC_1145; carbamoyl-phosphate synthase small subunit: AZC_3638; phosphoribosylformylglycinamidine synthase subunit PurQ / glutaminase: AZC_2230.
* L-Proline <=> (S)-1-Pyrroline-5-carboxylate. L-Proline + NAD+ <=> (S)-1-Pyrroline-5-carboxylate + NADH + H+ (R01248, EC 1.5.1.2). Catalysed by pyrroline-5-carboxylate reductase: AZC_3979.
* L-Proline <=> (S)-1-Pyrroline-5-carboxylate. L-Proline + NADP+ <=> (S)-1-Pyrroline-5-carboxylate + NADPH + H+ (R01251, EC 1.5.1.2). Catalysed by pyrroline-5-carboxylate reductase: AZC_3979.
* L-Proline <=> (S)-1-Pyrroline-5-carboxylate. L-Proline + Quinone <=> (S)-1-Pyrroline-5-carboxylate + Hydroquinone (R01253, EC 1.5.5.2). Catalysed by RHH-type transcriptional regulator, proline utilization regulon repressor / proline dehydrogenase / delta 1-pyrroline-5-carboxylate dehydrogenase: AZC_0031.
* ATP + Glycerol <=> ADP + sn-Glycerol 3-phosphate (R00847, EC 2.7.1.30). Catalysed by glycerol kinase: AZC_2710.
* ATP + Glycerone <=> ADP + Glycerone phosphate (R01011, EC 2.7.1.29). Catalysed by triose/dihydroxyacetone kinase / FAD-AMP lyase (cyclizing): AZC_4706.
* Links D-Glyceraldehyde and D-Glycerate. D-Glyceraldehyde + NAD+ + H2O <=> D-Glycerate + NADH + H+ (R01752, EC 1.2.1.3). Catalysed by aldehyde dehydrogenase (NAD+): AZC_1789, AZC_2036, AZC_2904.
* CDP-diacylglycerol <=> Phosphatidylserine. CDP-diacylglycerol + L-Serine <=> CMP + Phosphatidylserine (R01800, EC 2.7.8.8). Catalysed by CDP-diacylglycerol---serine O-phosphatidyltransferase: AZC_1510.
* Phosphatidylserine <=> Phosphatidylethanolamine. Phosphatidylserine <=> Phosphatidylethanolamine + CO2 (R02055, EC 4.1.1.65). Catalysed by phosphatidylserine decarboxylase: AZC_1509.
* Phosphatidate <=> CDP-diacylglycerol. CTP + Phosphatidate <=> Diphosphate + CDP-diacylglycerol (R01799, EC 2.7.7.41). Catalysed by phosphatidate cytidylyltransferase: AZC_1698.
* Phosphatidate <=> 1-Acyl-sn-glycerol 3-phosphate. Phosphatidate + CoA <=> 1-Acyl-sn-glycerol 3-phosphate + Acyl-CoA (R02241, EC 2.3.1.51). Catalysed by 1-acyl-sn-glycerol-3-phosphate acyltransferase: AZC_4614.
* Phosphatidylethanolamine <=> Phosphatidyl-N-methylethanolamine. S-Adenosyl-L-methionine + Phosphatidylethanolamine <=> S-Adenosyl-L-homocysteine + Phosphatidyl-N-methylethanolamine (R02056, EC 2.1.1.17). Catalysed by phosphatidylethanolamine/phosphatidyl-N-methylethanolamine N-methyltransferase: AZC_0161, AZC_4349.
* Phosphatidyl-N-methylethanolamine <=> Phosphatidyl-N-dimethylethanolamine. S-Adenosyl-L-methionine + Phosphatidyl-N-methylethanolamine <=> S-Adenosyl-L-homocysteine + Phosphatidyl-N-dimethylethanolamine (R03424, EC 2.1.1.71). Catalysed by phosphatidylethanolamine/phosphatidyl-N-methylethanolamine N-methyltransferase: AZC_0161, AZC_4349.
* Phosphatidyl-N-dimethylethanolamine <=> Phosphatidylcholine. S-Adenosyl-L-methionine + Phosphatidyl-N-dimethylethanolamine <=> S-Adenosyl-L-homocysteine + Phosphatidylcholine (R01320, EC 2.1.1.71). Catalysed by phosphatidylethanolamine/phosphatidyl-N-methylethanolamine N-methyltransferase: AZC_0161, AZC_4349.
* ADP <=> ATP. ATP + NDP <=> ADP + Nucleoside triphosphate (R00331, EC 2.7.4.6). Catalysed by nucleoside-diphosphate kinase: AZC_4155.
* L-Glutamate 5-semialdehyde <=> L-Glutamyl 5-phosphate. L-Glutamate 5-semialdehyde + Orthophosphate + NADP+ <=> L-Glutamyl 5-phosphate + NADPH + H+ (R03313, EC 1.2.1.41). Catalysed by glutamate-5-semialdehyde dehydrogenase: AZC_4138.
* N-Acetyl-L-glutamate 5-semialdehyde <=> N-Acetyl-L-glutamate 5-phosphate. N-Acetyl-L-glutamate 5-semialdehyde + Orthophosphate + NADP+ <=> N-Acetyl-L-glutamate 5-phosphate + NADPH + H+ (R03443, EC 1.2.1.38). Catalysed by N-acetyl-gamma-glutamyl-phosphate reductase: AZC_1008, AZC_2511.
* L-Ornithine <=> Putrescine. L-Ornithine <=> Putrescine + CO2 (R00670, EC 4.1.1.17). Catalysed by ornithine decarboxylase: AZC_0333, AZC_3019.
* sn-Glycerol 3-phosphate <=> Glycerone phosphate. sn-Glycerol 3-phosphate + NAD+ <=> Glycerone phosphate + NADH + H+ (R00842, EC 1.1.1.94). Catalysed by glycerol-3-phosphate dehydrogenase (NAD(P)+): AZC_0263.
* sn-Glycerol 3-phosphate <=> Glycerone phosphate. sn-Glycerol 3-phosphate + NADP+ <=> Glycerone phosphate + NADPH + H+ (R00844, EC 1.1.1.94). Catalysed by glycerol-3-phosphate dehydrogenase (NAD(P)+): AZC_0263.
* sn-Glycerol 3-phosphate <=> 1-Acyl-sn-glycerol 3-phosphate. Acyl phosphate + sn-Glycerol 3-phosphate <=> 1-Acyl-sn-glycerol 3-phosphate + Orthophosphate (R12241, EC 2.3.1.275). Catalysed by acyl phosphate:glycerol-3-phosphate acyltransferase: AZC_2849.
* D-Ribulose 5-phosphate <=> D-Xylulose 5-phosphate (R01529, EC 5.1.3.1). Catalysed by ribulose-phosphate 3-epimerase: AZC_1810.
* 2-Polyprenyl-6-methoxyphenol <=> 2-Polyprenyl-6-methoxy-1,4-benzoquinone. 2-Polyprenyl-6-methoxyphenol + Oxygen <=> 2-Polyprenyl-6-methoxy-1,4-benzoquinone + H2O (R08773, EC 1.14.13.-). Catalysed by 2-octaprenyl-6-methoxyphenol hydroxylase: AZC_1998, AZC_4229.
* 2-Polyprenyl-6-methoxy-1,4-benzoquinone <=> 2-Polyprenyl-3-methyl-6-methoxy-1,4-benzoquinone. 2-Polyprenyl-6-methoxy-1,4-benzoquinone + S-Adenosyl-L-methionine <=> 2-Polyprenyl-3-methyl-6-methoxy-1,4-benzoquinone + S-Adenosyl-L-homocysteine (R08774). Catalysed by demethylmenaquinone methyltransferase / 2-methoxy-6-polyprenyl-1,4-benzoquinol methylase: ubiE.
* D-Fructose 1,6-bisphosphate <=> Glycerone phosphate + D-Glyceraldehyde 3-phosphate (R01068, EC 4.1.2.13). Catalysed by fructose-bisphosphate aldolase, class I: AZC_0501.
* D-Glyceraldehyde 3-phosphate <=> Glycerone phosphate (R01015, EC 5.3.1.1). Catalysed by triosephosphate isomerase (TIM): AZC_2210.
* D-Glyceraldehyde 3-phosphate <=> 3-Phospho-D-glyceroyl phosphate. D-Glyceraldehyde 3-phosphate + Orthophosphate + NAD+ <=> 3-Phospho-D-glyceroyl phosphate + NADH + H+ (R01061, EC 1.2.1.12). Catalysed by glyceraldehyde 3-phosphate dehydrogenase (phosphorylating): AZC_0503.
* D-Glyceraldehyde 3-phosphate + D-Fructose 6-phosphate <=> D-Erythrose 4-phosphate + D-Xylulose 5-phosphate. D-Fructose 6-phosphate + D-Glyceraldehyde 3-phosphate <=> D-Erythrose 4-phosphate + D-Xylulose 5-phosphate (R01067, EC 2.2.1.1). Catalysed by transketolase: AZC_0504.
* D-Glyceraldehyde 3-phosphate + Sedoheptulose 7-phosphate <=> D-Xylulose 5-phosphate + D-Ribose 5-phosphate. Sedoheptulose 7-phosphate + D-Glyceraldehyde 3-phosphate <=> D-Ribose 5-phosphate + D-Xylulose 5-phosphate (R01641, EC 2.2.1.1). Catalysed by transketolase: AZC_0504.
* D-Ribose 5-phosphate <=> 5-Phospho-alpha-D-ribose 1-diphosphate. ATP + D-Ribose 5-phosphate <=> AMP + 5-Phospho-alpha-D-ribose 1-diphosphate (R01049, EC 2.7.6.1). Catalysed by ribose-phosphate pyrophosphokinase: AZC_3998.
* D-Ribose 5-phosphate <=> D-Ribulose 5-phosphate (R01056, EC 5.3.1.6). Catalysed by ribose 5-phosphate isomerase A: AZC_2358.
* D-Glyceraldehyde 3-phosphate + Sedoheptulose 7-phosphate <=> D-Erythrose 4-phosphate + D-Fructose 6-phosphate. Sedoheptulose 7-phosphate + D-Glyceraldehyde 3-phosphate <=> D-Erythrose 4-phosphate + D-Fructose 6-phosphate (R08575, EC 2.2.1.2). Catalysed by transaldolase: AZC_3374.
* D-Fructose 6-phosphate <=> D-Fructose 1,6-bisphosphate. D-Fructose 1,6-bisphosphate + H2O <=> D-Fructose 6-phosphate + Orthophosphate (R00762, EC 3.1.3.11). Catalysed by fructose-1,6-bisphosphatase I: AZC_1811; fructose-1,6-bisphosphatase II / sedoheptulose-1,7-bisphosphatase: AZC_1849.
* 2-Oxoadipate <=> Glutaryl-CoA. 2-Oxoadipate + CoA + NAD+ <=> Glutaryl-CoA + CO2 + NADH + H+ (R01933, EC 1.2.1.-). Catalysed by dihydrolipoyl dehydrogenase: lpdA, AZC_4009; 2-oxoglutarate dehydrogenase E2 component (dihydrolipoamide succinyltransferase): AZC_4011.
* Glutaryl-CoA <=> Crotonoyl-CoA. Glutaryl-CoA + Electron-transferring flavoprotein <=> Crotonoyl-CoA + Reduced electron-transferring flavoprotein + CO2 (R02488, EC 1.3.8.6). Catalysed by glutaryl-CoA dehydrogenase: AZC_3558.
* Indole <=> L-Tryptophan. L-Serine + Indole <=> L-Tryptophan + H2O (R00674, EC 4.2.1.20). Catalysed by tryptophan synthase alpha chain: AZC_1020; tryptophan synthase beta chain: AZC_1018.
* Urea <=> Urea-1-carboxylate. ATP + Urea + HCO3- <=> ADP + Orthophosphate + Urea-1-carboxylate (R00774, EC 6.3.4.6). Catalysed by urea/guanidine carboxylase: AZC_4402.
* Urea-1-carboxylate <=> CO2. Urea-1-carboxylate + H2O <=> 2 CO2 + 2 Ammonia (R00005, EC 3.5.1.54). Catalysed by allophanate hydrolase: AZC_1523.
* L-Arginine <=> Agmatine. L-Arginine <=> Agmatine + CO2 (R00566, EC 4.1.1.19). Catalysed by arginine decarboxylase: AZC_0983.
* Agmatine <=> Putrescine. Agmatine + H2O <=> Putrescine + Urea (R01157, EC 3.5.3.11). Catalysed by agmatinase: AZC_1206.
* Propanoyl-CoA <=> (S)-Methylmalonyl-CoA. ATP + Propanoyl-CoA + HCO3- <=> ADP + Orthophosphate + (S)-Methylmalonyl-CoA (R01859, EC 6.4.1.3). Catalysed by propionyl-CoA carboxylase alpha subunit: AZC_1774; propionyl-CoA carboxylase beta subunit: AZC_1775.
* Prephenate <=> 3-(4-Hydroxyphenyl)pyruvate. Prephenate + NAD+ <=> 3-(4-Hydroxyphenyl)pyruvate + CO2 + NADH + H+ (R01728, EC 1.3.1.12). Catalysed by cyclohexadieny/prephenate dehydrogenase: AZC_4618.
* Isocitrate <=> Oxalosuccinate. Isocitrate + NADP+ <=> Oxalosuccinate + NADPH + H+ (R01899, EC 1.1.1.42). Catalysed by isocitrate dehydrogenase: AZC_1865.
* Oxalosuccinate <=> 2-Oxoglutarate. Oxalosuccinate <=> 2-Oxoglutarate + CO2 (R00268, EC 1.1.1.42). Catalysed by isocitrate dehydrogenase: AZC_1865.
* (S)-Malate <=> Oxaloacetate. (S)-Malate + Quinone <=> Oxaloacetate + Hydroquinone (R00361, EC 1.1.5.4). Catalysed by malate dehydrogenase (quinone): AZC_1899.
* (S)-Malate <=> Fumarate. (S)-Malate <=> Fumarate + H2O (R01082, EC 4.2.1.2). Catalysed by fumarate hydratase, class II: AZC_1901, AZC_2566.
* D-Glucose 1-phosphate <=> alpha-D-Glucose 6-phosphate (R00959, EC 5.4.2.2). Catalysed by phosphomannomutase / phosphoglucomutase: AZC_0285.
* alpha-D-Glucose 6-phosphate <=> beta-D-Glucose 6-phosphate (R02739, EC 5.3.1.9). Catalysed by glucose-6-phosphate isomerase: AZC_3631.
* beta-D-Glucose 6-phosphate <=> D-Glucono-1,5-lactone 6-phosphate. beta-D-Glucose 6-phosphate + NADP+ <=> D-Glucono-1,5-lactone 6-phosphate + NADPH + H+ (R02736, EC 1.1.1.363, 1.1.1.49). Catalysed by glucose-6-phosphate 1-dehydrogenase: AZC_3629.
* D-Glucono-1,5-lactone 6-phosphate <=> 6-Phospho-D-gluconate. D-Glucono-1,5-lactone 6-phosphate + H2O <=> 6-Phospho-D-gluconate (R02035, EC 3.1.1.31). Catalysed by 6-phosphogluconolactonase: AZC_3630; 6-phosphogluconolactonase: AZC_2620.
* beta-D-Glucose 6-phosphate <=> D-Glucono-1,5-lactone 6-phosphate. beta-D-Glucose 6-phosphate + NAD+ <=> D-Glucono-1,5-lactone 6-phosphate + NADH + H+ (R10907, EC 1.1.1.363). Catalysed by glucose-6-phosphate 1-dehydrogenase: AZC_3629.
* alpha-D-Glucose 6-phosphate <=> beta-D-Fructose 6-phosphate (R02740, EC 5.3.1.9). Catalysed by glucose-6-phosphate isomerase: AZC_3631.
* alpha-D-Glucose 6-phosphate <=> D-Fructose 6-phosphate (R13199, EC 5.3.1.9). Catalysed by glucose-6-phosphate isomerase: AZC_3631.
* D-Glucose 1-phosphate <=> D-Glucose 6-phosphate (R08639, EC 5.4.2.2). Catalysed by phosphomannomutase / phosphoglucomutase: AZC_0285.
* D-Glucose 6-phosphate <=> D-Glucose. ATP + D-Glucose <=> ADP + D-Glucose 6-phosphate (R00299, EC 2.7.1.2). Catalysed by glucokinase: AZC_4599.
* D-Glucono-1,5-lactone <=> D-Gluconic acid. D-Glucono-1,5-lactone + H2O <=> D-Gluconic acid (R01519, EC 3.1.1.17). Catalysed by gluconolactonase: AZC_1557.
* D-Glucose 6-phosphate <=> D-Fructose 6-phosphate (R00771, EC 5.3.1.9). Catalysed by glucose-6-phosphate isomerase: AZC_3631.
* 1D-myo-Inositol 3-phosphate <=> myo-Inositol. 1D-myo-Inositol 3-phosphate + H2O <=> myo-Inositol + Orthophosphate (R01187, EC 3.1.3.25). Catalysed by myo-inositol-1(or 4)-monophosphatase: AZC_0498, AZC_2379.
* Starch <=> D-Glucose 1-phosphate. Starch + Orthophosphate <=> Amylose + D-Glucose 1-phosphate (R02111, EC 2.4.1.1). Catalysed by 4-alpha-glucanotransferase: AZC_4117.
* Starch <=> Maltose + Dextrin. Starch <=> Dextrin + Maltose (R02112, EC 3.2.1.1). Catalysed by maltose alpha-D-glucosyltransferase / alpha-amylase: AZC_4115.
* Maltodextrin <=> Maltose. Maltodextrin + H2O <=> Maltose (R11262, EC 3.2.1.1). Catalysed by maltose alpha-D-glucosyltransferase / alpha-amylase: AZC_4115.
* L-Homoserine <=> O-Succinyl-L-homoserine. Succinyl-CoA + L-Homoserine <=> CoA + O-Succinyl-L-homoserine (R01777, EC 2.3.1.46). Catalysed by homoserine O-acetyltransferase/O-succinyltransferase: AZC_0229, AZC_2330, AZC_3028.
* Succinate <=> Succinyl-CoA. ATP + Succinate + CoA <=> ADP + Orthophosphate + Succinyl-CoA (R00405, EC 6.2.1.5). Catalysed by succinyl-CoA synthetase alpha subunit: AZC_4014; succinyl-CoA synthetase beta subunit: AZC_4015.
* Succinate <=> Fumarate. Quinone + Succinate <=> Hydroquinone + Fumarate (R02164, EC 1.3.5.1). Catalysed by succinate dehydrogenase flavoprotein subunit: AZC_3745; succinate dehydrogenase iron-sulfur subunit: AZC_3746; succinate dehydrogenase cytochrome b subunit: AZC_3743; succinate dehydrogenase membrane anchor subunit: AZC_3744.
* Succinate <=> Succinyl-CoA. Succinyl-CoA + Acetate <=> Acetyl-CoA + Succinate (R10343, EC 2.8.3.18). Catalysed by succinyl-CoA:acetate CoA-transferase: AZC_3728.
* L-Threonine <=> Glycine. L-Threonine <=> Glycine + Acetaldehyde (R00751, EC 4.1.2.48). Catalysed by threonine aldolase: AZC_1923, AZC_2018.
* L-Threonine <=> 2-Oxobutanoate. L-Threonine <=> 2-Oxobutanoate + Ammonia (R00996, EC 4.3.1.19). Catalysed by threonine dehydratase: AZC_1193, AZC_2299.
* Penicillin <=> Penicilloic acid. Penicillin + H2O <=> Penicilloic acid (R06363, EC 3.5.2.6). Catalysed by beta-lactamase class A: AZC_4278.
* Fe-coproporphyrin III <=> Coproporphyrin III. Fe-coproporphyrin III + 2 H+ <=> Coproporphyrin III + Fe2+ (R11329, EC 4.99.1.9). Catalysed by protoporphyrin/coproporphyrin ferrochelatase: AZC_4272.
* Aminofructose 6-phosphate <=> Iminoerythrose 4-phosphate. Aminofructose 6-phosphate + D-Ribose 5-phosphate <=> Iminoerythrose 4-phosphate + Sedoheptulose 7-phosphate (R06590, EC 2.2.1.1). Catalysed by transketolase: AZC_0504.
* AMP <=> ADP. ATP + AMP <=> 2 ADP (R00127, EC 2.7.4.3). Catalysed by adenylate kinase: AZC_2533.
* IMP <=> 1-(5'-Phosphoribosyl)-5-formamido-4-imidazolecarboxamide. IMP + H2O <=> 1-(5'-Phosphoribosyl)-5-formamido-4-imidazolecarboxamide (R01127, EC 3.5.4.10). Catalysed by phosphoribosylaminoimidazolecarboxamide formyltransferase / IMP cyclohydrolase: AZC_4696.
* IMP <=> Xanthosine 5'-phosphate. IMP + NAD+ + H2O <=> Xanthosine 5'-phosphate + NADH + H+ (R01130, EC 1.1.1.205). Catalysed by IMP dehydrogenase: AZC_4333.
* Xanthosine 5'-phosphate <=> Xanthine. Xanthosine 5'-phosphate + Diphosphate <=> Xanthine + 5-Phospho-alpha-D-ribose 1-diphosphate (R02142, EC 2.4.2.8). Catalysed by hypoxanthine phosphoribosyltransferase: AZC_4610.
* Xanthosine 5'-phosphate <=> Xanthosine. Xanthosine 5'-phosphate + H2O <=> Xanthosine + Orthophosphate (R02719, EC 3.1.3.5). Catalysed by 5'/3'-nucleotidase: surE (AZC_1219).
* L-Asparagine <=> L-Aspartate. L-Asparagine + H2O <=> L-Aspartate + Ammonia (R00485, EC 3.5.1.1). Catalysed by L-asparaginase: AZC_4381; L-asparaginase / beta-aspartyl-peptidase: AZC_2990.
* Sulfate <=> Adenylyl sulfate. ATP + Sulfate <=> Diphosphate + Adenylyl sulfate (R00529, EC 2.7.7.4). Catalysed by bifunctional enzyme CysN/CysC: AZC_0928; sulfate adenylyltransferase subunit 2: AZC_0927.
* L-Asparagine <=> L-Aspartate. ATP + L-Aspartate + L-Glutamine + H2O <=> AMP + Diphosphate + L-Asparagine + L-Glutamate (R00578, EC 6.3.5.4). Catalysed by asparagine synthase (glutamine-hydrolysing): AZC_1365.
* N-Acetylornithine <=> L-Ornithine. N-Acetylornithine + H2O <=> Acetate + L-Ornithine (R00669, EC 3.5.1.16). Catalysed by acetylornithine deacetylase: AZC_0201, AZC_2255.
* Ethanol <=> Acetaldehyde. Ethanol + NAD+ <=> Acetaldehyde + NADH + H+ (R00754, EC 1.1.1.1). Catalysed by S-(hydroxymethyl)glutathione dehydrogenase / alcohol dehydrogenase: AZC_0105; alcohol dehydrogenase, propanol-preferring: AZC_0320.
* 5-Phosphoribosylamine <=> 5-Phospho-alpha-D-ribose 1-diphosphate. 5-Phosphoribosylamine + Diphosphate + L-Glutamate <=> L-Glutamine + 5-Phospho-alpha-D-ribose 1-diphosphate + H2O (R01072, EC 2.4.2.14). Catalysed by amidophosphoribosyltransferase: AZC_0535.
* L-Leucine <=> 4-Methyl-2-oxopentanoate. L-Leucine + 2-Oxoglutarate <=> 4-Methyl-2-oxopentanoate + L-Glutamate (R01090, EC 2.6.1.42). Catalysed by branched-chain amino acid aminotransferase: AZC_3972.
* Butanoyl-CoA <=> Crotonoyl-CoA. Butanoyl-CoA + FAD <=> FADH2 + Crotonoyl-CoA (R01175, EC 1.3.8.7). Catalysed by acyl-CoA dehydrogenase: AZC_2509, AZC_3187, AZC_4426.
* beta-D-Glucose <=> beta-D-Glucose 6-phosphate. ATP + beta-D-Glucose <=> ADP + beta-D-Glucose 6-phosphate (R01600, EC 2.7.1.2). Catalysed by glucokinase: AZC_4599.
* Apo-[acyl-carrier protein] <=> Acyl-carrier protein. CoA + Apo-[acyl-carrier protein] <=> Adenosine 3',5'-bisphosphate + Acyl-carrier protein (R01625, EC 2.7.8.7). Catalysed by holo-[acyl-carrier protein] synthase: AZC_2002.
* alpha-D-Glucose <=> alpha-D-Glucose 6-phosphate. ATP + alpha-D-Glucose <=> ADP + alpha-D-Glucose 6-phosphate (R01786, EC 2.7.1.2). Catalysed by glucokinase: AZC_4599.
* N-Acetylornithine <=> N-Acetyl-L-glutamate 5-semialdehyde. N-Acetylornithine + 2-Oxoglutarate <=> N-Acetyl-L-glutamate 5-semialdehyde + L-Glutamate (R02283, EC 2.6.1.11). Catalysed by acetylornithine/N-succinyldiaminopimelate aminotransferase: AZC_4028.
* (R,R)-Butane-2,3-diol <=> (R)-Acetoin. (R,R)-Butane-2,3-diol + NAD+ <=> (R)-Acetoin + NADH + H+ (R02946, EC 1.1.1.4). Catalysed by meso-butanediol dehydrogenase / (S,S)-butanediol dehydrogenase / diacetyl reductase: AZC_1906.
* (S)-3-Hydroxybutanoyl-CoA <=> Crotonoyl-CoA. (S)-3-Hydroxybutanoyl-CoA <=> Crotonoyl-CoA + H2O (R03026, EC 4.2.1.17). Catalysed by enoyl-CoA hydratase: AZC_0802.
* (S)-2-Methylbutanoyl-CoA <=> 2-Methylbut-2-enoyl-CoA. (S)-2-Methylbutanoyl-CoA + Acceptor <=> 2-Methylbut-2-enoyl-CoA + Reduced acceptor (R03172, EC 1.3.8.7). Catalysed by acyl-CoA dehydrogenase: AZC_2509, AZC_3187, AZC_4426.
* (S,S)-Butane-2,3-diol <=> (S)-Acetoin. (S,S)-Butane-2,3-diol + NAD+ <=> (S)-Acetoin + NADH + H+ (R03707, EC 1.1.1.76). Catalysed by meso-butanediol dehydrogenase / (S,S)-butanediol dehydrogenase / diacetyl reductase: AZC_1906.
* 5-Phosphoribosylamine <=> 5'-Phosphoribosylglycinamide. ATP + 5-Phosphoribosylamine + Glycine <=> ADP + Orthophosphate + 5'-Phosphoribosylglycinamide (R04144, EC 6.3.4.13). Catalysed by phosphoribosylamine---glycine ligase: AZC_2386.
* 5'-Phosphoribosylglycinamide <=> 5'-Phosphoribosyl-N-formylglycinamide. 10-Formyltetrahydrofolate + 5'-Phosphoribosylglycinamide <=> Tetrahydrofolate + 5'-Phosphoribosyl-N-formylglycinamide (R04325, EC 2.1.2.2). Catalysed by phosphoribosylglycinamide formyltransferase 1: AZC_4160.
* 5'-Phosphoribosyl-N-formylglycinamide <=> 2-(Formamido)-N1-(5'-phosphoribosyl)acetamidine. ATP + 5'-Phosphoribosyl-N-formylglycinamide + L-Glutamine + H2O <=> ADP + Orthophosphate + 2-(Formamido)-N1-(5'-phosphoribosyl)acetamidine + L-Glutamate (R04463, EC 6.3.5.3). Catalysed by phosphoribosylformylglycinamidine synthase subunit PurS: purS (AZC_2229); phosphoribosylformylglycinamidine synthase subunit PurQ / glutaminase: AZC_2230; phosphoribosylformylglycinamidine synthase subunit PurL: AZC_2231.
* 2-(Formamido)-N1-(5'-phosphoribosyl)acetamidine <=> Aminoimidazole ribotide. ATP + 2-(Formamido)-N1-(5'-phosphoribosyl)acetamidine <=> ADP + Orthophosphate + Aminoimidazole ribotide (R04208, EC 6.3.3.1). Catalysed by phosphoribosylformylglycinamidine cyclo-ligase: AZC_4161.
* Aminoimidazole ribotide <=> 5-Carboxyamino-1-(5-phospho-D-ribosyl)imidazole. ATP + Aminoimidazole ribotide + HCO3- <=> ADP + Orthophosphate + 5-Carboxyamino-1-(5-phospho-D-ribosyl)imidazole (R07404, EC 6.3.4.18). Catalysed by 5-(carboxyamino)imidazole ribonucleotide synthase: AZC_2414.
* 5-Carboxyamino-1-(5-phospho-D-ribosyl)imidazole <=> 1-(5-Phospho-D-ribosyl)-5-amino-4-imidazolecarboxylate (R07405, EC 5.4.99.18). Catalysed by 5-(carboxyamino)imidazole ribonucleotide mutase: AZC_2413.
* 1-(5-Phospho-D-ribosyl)-5-amino-4-imidazolecarboxylate <=> 1-(5'-Phosphoribosyl)-5-amino-4-(N-succinocarboxamide)-imidazole. ATP + 1-(5-Phospho-D-ribosyl)-5-amino-4-imidazolecarboxylate + L-Aspartate <=> ADP + Orthophosphate + 1-(5'-Phosphoribosyl)-5-amino-4-(N-succinocarboxamide)-imidazole (R04591, EC 6.3.2.6). Catalysed by phosphoribosylaminoimidazole-succinocarboxamide synthase: AZC_2228.
* 1-(5'-Phosphoribosyl)-5-amino-4-(N-succinocarboxamide)-imidazole <=> 1-(5'-Phosphoribosyl)-5-amino-4-imidazolecarboxamide. 1-(5'-Phosphoribosyl)-5-amino-4-(N-succinocarboxamide)-imidazole <=> Fumarate + 1-(5'-Phosphoribosyl)-5-amino-4-imidazolecarboxamide (R04559, EC 4.3.2.2). Catalysed by adenylosuccinate lyase: AZC_2237.
* 1-(5'-Phosphoribosyl)-5-amino-4-imidazolecarboxamide <=> 1-(5'-Phosphoribosyl)-5-formamido-4-imidazolecarboxamide. 10-Formyltetrahydrofolate + 1-(5'-Phosphoribosyl)-5-amino-4-imidazolecarboxamide <=> Tetrahydrofolate + 1-(5'-Phosphoribosyl)-5-formamido-4-imidazolecarboxamide (R04560, EC 2.1.2.3). Catalysed by phosphoribosylaminoimidazolecarboxamide formyltransferase / IMP cyclohydrolase: AZC_4696.
* (2S,3S)-3-Hydroxy-2-methylbutanoyl-CoA <=> 2-Methylbut-2-enoyl-CoA. (2S,3S)-3-Hydroxy-2-methylbutanoyl-CoA <=> 2-Methylbut-2-enoyl-CoA + H2O (R04204, EC 4.2.1.17). Catalysed by enoyl-CoA hydratase: AZC_0802.
* 2-Octaprenyl-6-methoxy-1,4-benzoquinone <=> 2-Octaprenyl-3-methyl-6-methoxy-1,4-benzoquinone. 2-Octaprenyl-6-methoxy-1,4-benzoquinone + S-Adenosyl-L-methionine <=> 2-Octaprenyl-3-methyl-6-methoxy-1,4-benzoquinone + S-Adenosyl-L-homocysteine (R04990). Catalysed by demethylmenaquinone methyltransferase / 2-methoxy-6-polyprenyl-1,4-benzoquinol methylase: ubiE.
* 2-Octaprenyl-3-methyl-5-hydroxy-6-methoxy-1,4-benzoquinone <=> Ubiquinone-8. 2-Octaprenyl-3-methyl-5-hydroxy-6-methoxy-1,4-benzoquinone + S-Adenosyl-L-methionine <=> Ubiquinone-8 + S-Adenosyl-L-homocysteine (R05614, EC 2.1.1.64). Catalysed by 2-polyprenyl-6-hydroxyphenyl methylase / 3-demethylubiquinone-9 3-methyltransferase: AZC_4300.
* meso-2,3-Butanediol <=> (R)-Acetoin. meso-2,3-Butanediol + NAD+ <=> (R)-Acetoin + NADH + H+ (R10505, EC 1.1.1.-). Catalysed by meso-butanediol dehydrogenase / (S,S)-butanediol dehydrogenase / diacetyl reductase: AZC_1906.
* UDP-glucose <=> D-Glucose 1-phosphate. UTP + D-Glucose 1-phosphate <=> Diphosphate + UDP-glucose (R00289, EC 2.7.7.9). Catalysed by UTP--glucose-1-phosphate uridylyltransferase: AZC_0162.
* Sucrose <=> D-Fructose. Sucrose + H2O <=> D-Fructose + D-Glucose (R00801, EC 3.2.1.20). Catalysed by alpha-glucosidase: AZC_4114.
* UDP-glucose <=> alpha,alpha'-Trehalose 6-phosphate. UDP-glucose + alpha-D-Glucose 6-phosphate <=> UDP + alpha,alpha'-Trehalose 6-phosphate (R02737, EC 2.4.1.15). Catalysed by trehalose 6-phosphate synthase: AZC_0482.
* alpha,alpha'-Trehalose 6-phosphate <=> alpha,alpha-Trehalose. alpha,alpha'-Trehalose 6-phosphate + H2O <=> alpha,alpha-Trehalose + Orthophosphate (R02778, EC 3.1.3.12). Catalysed by trehalose 6-phosphate phosphatase: AZC_0483.
* Prephytoene diphosphate <=> all-trans-Phytoene + Diphosphate (R07270, EC 2.5.1.32). Catalysed by 15-cis-phytoene synthase: AZC_2891.
* Enzyme N6-(dihydrolipoyl)lysine + NAD+ <=> Enzyme N6-(lipoyl)lysine + NADH + H+ (R07618, EC 1.8.1.4). Catalysed by dihydrolipoyl dehydrogenase: lpdA, AZC_4009.

Other genes on the map:
* AZC_0296: homospermidine synthase [K00808; EC 2.5.1.44]
* AZC_0410: pyruvate phosphate dikinase [K01006; EC 2.7.9.1]
* AZC_2763: pyruvate phosphate dikinase [K01006; EC 2.7.9.1]
* plsX (AZC_2295): fatty acid synthesis protein [K03621; EC 2.3.1.274]

The pathway described above: Biosynthesis of secondary metabolites - Azorhizobium caulinodans
KEGG pathway azc01110

Modules complete in this genome:
* Valine/isoleucine biosynthesis, pyruvate => valine / 2-oxobutanoate => isoleucine (M00019)
* Cysteine biosynthesis, serine => cysteine (M00021)
* Shikimate pathway, phosphoenolpyruvate + erythrose-4P => chorismate (M00022)
* Tryptophan biosynthesis, chorismate => tryptophan (M00023)
* Histidine biosynthesis, PRPP => histidine (M00026)
* Threonine biosynthesis, aspartate => homoserine => threonine (M00018)
* Leucine biosynthesis, 2-oxoisovalerate => 2-oxoisocaproate (M00432)
* dTDP-L-Rha biosynthesis, Glc-1P => dTDP-L-Rha (M00793)
